Reactions with no subsystem in an organism that the file does not name (part 17 of 19)
Subsystem of OptFlux repository model recon2, a genome-scale metabolic model of an organism that the file does not name. It holds 4281 reactions.

3556. cytochrome p450 4F12/4F2
   H+ + NADPH + leukotriene B4(1-) + O2 => NADP+ + w-hydroxyl leukotriene B4 + H2O  (endoplasmic reticulum)

3557. RE3440
   H+ + 2 NADPH + 2 O2 + 13'-hydroxy-gama-tocotrienol => 2 NADP+ + 13'-carboxy-gama-tocotrienol + 3 H2O  (endoplasmic reticulum)

3558. Arylsulfatase A
   sulfatide galactocerebroside + H2O => D-galactosyl-N-acylsphingosine + H+ + sulfate  (lysosome)

3559. cytochrome p450 4F12/4F2
   H+ + NADPH + O2 + arachidonate => NADP+ + w-hydroxyl arachidonic acid + H2O  (endoplasmic reticulum)

3560. cytochrome p450 4F12/4F2
   H+ + NADPH + O2 + Ebastine c => NADP+ + hydroxylated ebastine + H2O  (endoplasmic reticulum)

3561. Beta oxidation of long chain fatty acid
   Hexacosanoyl-CoA (n-C26:0CoA) + O2 + H2O + CoA + NAD+ => lignocericyl coenzyme A + H+ + Acetyl-CoA + Hydrogen peroxide + NADH  (peroxisome)

3562. Beta oxidation of long chain fatty acid
   2 O2 + lignocericyl coenzyme A + 2 H2O + 2 CoA + 2 NAD+ => 2 H+ + 2 Acetyl-CoA + arachidyl coenzyme A + 2 Hydrogen peroxide + 2 NADH  (peroxisome)

3563. Beta oxidation of long chain fatty acid
   O2 + H2O + CoA + NAD+ + arachidyl coenzyme A => H+ + Stearoyl-CoA (n-C18:0CoA) + Acetyl-CoA + Hydrogen peroxide + NADH  (peroxisome)

3564. Beta oxidation of long chain fatty acid
   O2 + H2O + Stearoyl-CoA (n-C18:0CoA) + CoA + NAD+ => H+ + Acetyl-CoA + Hydrogen peroxide + Palmitoyl-CoA (n-C16:0CoA) + NADH  (peroxisome)

3565. RE0344
   H2O + Stearoyl-CoA (n-C18:0CoA) <=> H+ + CoA + stearate  (peroxisome)

3566. RE0577
   H2O + arachidyl coenzyme A <=> arachidate + H+ + CoA  (peroxisome)

3567. Fatty acid beta oxidation(C24-->C22)x
   O2 + lignocericyl coenzyme A + H2O + CoA + NAD+ => H+ + docosanoylcoa + Acetyl-CoA + Hydrogen peroxide + NADH  (peroxisome)

3568. fatty acid beta oxidation(C22-->C20)x
   O2 + H2O + docosanoylcoa + CoA + NAD+ => H+ + Acetyl-CoA + arachidyl coenzyme A + Hydrogen peroxide + NADH  (peroxisome)

3569. RE1916
   L-dopaquinone + glutathionate(1-) <=> 5-S-glutathionyl-L-DOPA  (peroxisome)

3570. superoxide dismutase, nuclear, EC 1.15.1.1
   2 superoxide + 2 H+ => dioxygen + hydrogen peroxide  (nucleus)

3571. RE3485
   dioxygen + timnodonate => 5-hydroperoxy-EPA  (nucleus)

3572. RE3488
   dioxygen + timnodonate => 15(R)-hydroperoxy-EPE  (nucleus)

3573. RE3041
   leukotriene A4(1-) + NADPH(4-) + dioxygen + H+ => NADP+(3-) + 5(S),6(S)-epoxy-15(S)-hydroxy-7E,9E,11Z,13E-eicosatetraenoic acid anion + H2O  (nucleus)

3574. RE3044
   2 14,15-DiHETE + dioxygen => 2 lipoxin B4(1-)  (nucleus)

3575. RE3475
   2 5(S)-HETE + dioxygen => 2 5,15-DiHETE  (nucleus)

3576. RE3033
   15(S)-HPETE(1-) + dioxygen => 5(S),6(S)-epoxy-15(S)-hydroxy-7E,9E,11Z,13E-eicosatetraenoic acid anion + hydrogen peroxide  (nucleus)

3577. RE2048
   15(R)-Hydroxy-(5Z,8Z,11Z,13E)-eicosatetraenoate + dioxygen => 5(S),6(S)-epoxy-15(R)-hydroxyeicosatetraenoate + H2O  (nucleus)

3578. RE3503
   18R-HEPE + dioxygen => 5,6-epoxy,18R-HEPE + H2O  (nucleus)

3579. RE3513
   2 12-hydroxyeicosatetraenoate + dioxygen => 2 leukotriene B4(1-)  (nucleus)

3580. RE3498
   15(R)-HEPE + dioxygen => 5(S),6(S)-epoxy-15(R)-HEPE + H2O  (nucleus)

3581. 1-alpha hydroxylation of 25-hydroxy vitamin D
   H+ + calcidiol + O2 + NADPH => NADP+ + H2O + calcitriol  (cytoplasm)

3582. superoxide dismutase, peroxisome, EC 1.15.1.1
   2 superoxide + 2 H+ => O2 + Hydrogen peroxide  (peroxisome)

3583. RE3444
   3(S),10(R)-OH-octadeca-6-trans-4,12-cis-trienoyl-CoA + H2O <=> 3(S),10(R)-OH-octadeca-6-trans-4,12-cis-trienoate + H+ + CoA  (cytoplasm)

3584. RE3448
   NAD+ + 3(S),5(S),12(R)-trihydroxy-eicosa-8-trans-6,14-cis-trienoyl-CoA <=> H+ + NADH + 3-oxo-5(S),12(R)-dihydroxy-eicosa-8-trans-6,14-cis-trienoyl-CoA  (cytoplasm)

3585. RE2319
   estrone-2,3-quinone + glutathionate(1-) <=> 2-hydroxyestrone-4-S-glutathione  (peroxisome)

3586. superoxide dismutase, extracellular, EC 1.15.1.1
   2 superoxide + 2 H+ => hydrogen peroxide + O2  (extracellular space)

3587. RE2319
   glutathionate(1-) + estrone-2,3-quinone <=> 2-hydroxyestrone-4-S-glutathione  (endoplasmic reticulum)

3588. RE3564
   NAD+ + 20-CoA-20-oxo-18R-hydroxyleucotriene B4 <=> 18,20-dioxo-20-CoA-leukotriene B4 + H+ + NADH  (cytoplasm)

3589. RE3446
   ATP(4-) + 10,11-dihydro-12-epi-leukotriene B4 + CoA <=> Diphosphate + H+ + AMP + 10,11-dihydro-LTB4-CoA  (endoplasmic reticulum)

3590. RN0021
   Benzo[a]pyrene-2,3-oxide + H2O <=> Benzo[a]pyrene-2,3-diol  (cytoplasm)

3591. RN0020
   H+ + Benzpyrene + NADPH + O2 => Benzo[a]pyrene-2,3-oxide + NADP+ + H2O  (endoplasmic reticulum)

3592. RN0021
   Benzo[a]pyrene-2,3-oxide + H2O <=> 2 H+ + Benzo[a]pyrene-2,3-diol  (endoplasmic reticulum)

3593. RE1062
   H2O + Neurotensin <=> neurotensin 11-13 + neurotensin 1-10  (mitochondrion)

3594. RE3571
   (8Z,11Z,14Z)-eicosatrienoic acid + 2 O2 => prostaglandin G1  (endoplasmic reticulum)

3595. kynurenine 3-monooxygenase, EC 1.14.13.9
   L-kynurenine + H+ + O2 + NADPH => NADP+ + 3-hydroxy-L-kynurenine + H2O  (cytoplasm)

3596. 3-Hydroxykynurenamine decarboxy-lyase, EC 4.1.1.-
   H+ + 3-hydroxy-L-kynurenine => CO2 + 3-Hydroxykynurenamine  (cytoplasm)

3597. 3-Hydroxykynurenamine:oxygen oxidoreductase(deaminating)(flavin-containing), EC 1.4.3.4
   3-Hydroxykynurenamine + O2 => Hydrogen peroxide + quinoline-4,8-diol + Ammonium  (cytoplasm)

3598. 3-Hydroxy-L-kynurenine hydrolase, EC 3.7.1.3
   3-hydroxy-L-kynurenine + H2O => L-alanine + 3-hydroxyanthranilic acid  (cytoplasm)

3599. 3-hydroxyanthranilate 3,4-dioxygenase, EC 1.13.11.6
   O2 + 3-hydroxyanthranilic acid => cis,cis-2-amino-3-(3-oxoprop-1-enyl)but-2-enedioate + H+  (cytoplasm)

3600. picolinic acid decarboxylase, EC 4.1.1.45
   cis,cis-2-amino-3-(3-oxoprop-1-enyl)but-2-enedioate + H+ => CO2 + 2-aminomuconic 6-semialdehyde  (cytoplasm)

3601. 1,3-Diaminopropane:oxygen oxidoreductase (deaminating)
   trimethylenediaminium + O2 + H2O => Hydrogen peroxide + Ammonium + beta-Aminopropion aldehyde  (cytoplasm)

3602. beta-Aminopropion aldehyde:NAD+ oxidoreductase
   NAD+ + H2O + beta-Aminopropion aldehyde => beta-alanine + 2 H+ + NADH  (cytoplasm)

3603. RN0023
   H2O + Benzo[a]pyrene-9,10-oxide <=> Benzo[a]pyrene-9,10-diol  (cytoplasm)

3604. RN0022
   H2O + Benzo[a]pyrene-4,5-oxide <=> Benzo[a]pyrene-4,5-diol + 2 H+  (peroxisome)

3605. RN0022
   Benzo[a]pyrene-4,5-oxide + H2O <=> 2 H+ + Benzo[a]pyrene-4,5-diol  (endoplasmic reticulum)

3606. RN0021
   Benzo[a]pyrene-2,3-oxide + H2O <=> Benzo[a]pyrene-2,3-diol + 2 H+  (peroxisome)

3607. RN0022
   Benzo[a]pyrene-4,5-oxide + H2O <=> Benzo[a]pyrene-4,5-diol  (cytoplasm)

3608. RE0688
   H2O + spermine(4+) + O2 => hydrogen peroxide + ammonium + spermine monoaldehyde  (extracellular space)

3609. RE0827
   H2O + O2 + spermine monoaldehyde => hydrogen peroxide + spermine dialdehyde + ammonium  (extracellular space)

3610. RN0023
   H2O + Benzo[a]pyrene-9,10-oxide <=> 2 H+ + Benzo[a]pyrene-9,10-diol  (endoplasmic reticulum)

3611. RN0023
   H2O + Benzo[a]pyrene-9,10-oxide <=> 2 H+ + Benzo[a]pyrene-9,10-diol  (peroxisome)

3612. RE2296
   dopamine o-quinone + glutathionate(1-) <=> 5-S-glutathionyl-dopamine  (peroxisome)

3613. RE0688
   O2 + H2O + spermine(4+) => Ammonium + Hydrogen peroxide + spermine monoaldehyde  (peroxisome)

3614. RE0827
   O2 + H2O + spermine monoaldehyde => Ammonium + spermine dialdehyde + Hydrogen peroxide  (peroxisome)

3615. RE0689
   H2O + O2 + Spermidine => hydrogen peroxide + ammonium + spermidine monoaldehyde 2  (extracellular space)

3616. RE0690
   H2O + O2 + spermidine monoaldehyde 2 => spermidine dialdehyde + hydrogen peroxide + ammonium  (extracellular space)

3617. RN0028
   H2O + 7,12-Dimethylbenz[a]anthracene-3,4-oxide <=> 7,12-Dimethylbenz[a]anthracene-3,4-diol  (peroxisome)

3618. Isocitrate dehydrogenase (NADP+), EC 1.1.1.42
   isocitrate(3-) + NADP+ => CO2 + 2-oxoglutarate(2-) + NADPH  (peroxisome)

3619. Oxalosuccinate:NADP+ oxidoreductase (decarboxylating) Citrate cycle (TCA cycle) EC:1.1.1.42
   H+ + oxalatosuccinate(3-) <=> CO2 + 2-oxoglutarate(2-)  (peroxisome)

3620. RE2445
   N-acetyl-seryl-aspartyl-lysyl-proline + H2O <=> N-acetyl-seryl-aspartate + lysyl-proline  (cytoplasm)

3621. RE2445
   N-acetyl-seryl-aspartyl-lysyl-proline + H2O <=> lysyl-proline + N-acetyl-seryl-aspartate  (extracellular space)

3622. RN0027
   7,12-Dimethylbenz[a]anthracene + 3 H+ + NADPH + O2 => NADP+ + 7,12-Dimethylbenz[a]anthracene-3,4-oxide + H2O  (endoplasmic reticulum)

3623. RN0028
   7,12-Dimethylbenz[a]anthracene-3,4-oxide + H2O <=> 7,12-Dimethylbenz[a]anthracene-3,4-diol  (endoplasmic reticulum)

3624. RN0029
   NADPH + 7,12-Dimethylbenz[a]anthracene-3,4-diol + O2 => NADP+ + H+ + 7,12-Dimethylbenz[a]anthracene-3,4-diol-1,2-epoxide + H2O  (endoplasmic reticulum)

3625. sodium/ammonium proton antiporter
   Sodium [cytoplasm] + ammonium [extracellular space] <=> Sodium [extracellular space] + Ammonium [cytoplasm]

3626. RN0028
   7,12-Dimethylbenz[a]anthracene-3,4-oxide + H2O <=> 7,12-Dimethylbenz[a]anthracene-3,4-diol  (cytoplasm)

3627. acetone transport via proton symport
   H+ [extracellular space] + Acetone [extracellular space] <=> Acetone [cytoplasm] + H+ [cytoplasm]

3628. acetone mitochondrial transport via proton symport
   Acetone [cytoplasm] + H+ [cytoplasm] <=> Acetone [mitochondrion] + H+ [mitochondrion]

3629. acetone monooxygenase
   Acetone + H+ + O2 + NADPH => NADP+ + H2O + hydroxyacetone  (cytoplasm)

3630. dimethylglycine dehydrogenase, mitochondrial
   N,N-dimethylglycine + H2O + FAD => formaldehyde + Sarcosine + FADH2  (mitochondrion)

3631. aldehyde dehydrogenase (acetylaldehyde, NAD), mitochondrial, EC 1.2.1.3, 1.2.1.5
   H2O + NAD+ + acetaldehyde => acetate + NADH + 2 H+  (mitochondrion)

3632. D-ornithine oxidase, perixosomal, EC 1.4.3.3
   O2 + H2O + D-ornithinium(1+) => Ammonium + Hydrogen peroxide + 5-amino-2-oxopentanoic acid  (peroxisome)

3633. aldo-keto reductase family 1, member D1 (delta 4-3-ketosteroid-5-beta-reductase), EC 1.3.99.6
   H+ + 7alpha-hydroxycholest-4-en-3-one + NADPH => NADP+ + 7alpha-hydroxy-5beta-cholestan-3-one  (cytoplasm)

3634. aldo-keto reductase family 1, member C4 (chlordecone reductase; 3-alpha hydroxysteroid dehydrogenase, type I; dihydrodiol dehydrogenase 4), EC 1.1.1.50
   H+ + NADH + 7alpha-hydroxy-5beta-cholestan-3-one => NAD+ + 5beta-cholestane-3alpha,7alpha-diol  (cytoplasm)

3635. 3alpha,7alpha-Dihydroxy-5beta-cholestane:NADP+ oxidoreductase (B-specific); 3alpha,7alpha-Dihydroxy-5beta-cholestane:NADP+ oxidoreductase Bile acid biosynthesis EC:1.1.1.50
   NADP+ + 5beta-cholestane-3alpha,7alpha-diol <=> H+ + 7alpha-hydroxy-5beta-cholestan-3-one + NADPH  (cytoplasm)

3636. alpha-fucosidase, extracellular
   H2O + keratan sulfate I => keratan sulfate I, degradation product 1 + L-fucose  (extracellular space)

3637. fatty acid beta oxidation(C24:1-->C22:1)x
   nervonyl coenzyme A + O2 + H2O + CoA + NAD+ => H+ + Acetyl-CoA + Hydrogen peroxide + NADH + 13-docosenoylcoa  (peroxisome)

3638. fatty acid beta oxidation(C22:1-->C20:1)x
   O2 + H2O + CoA + NAD+ + 13-docosenoylcoa => 11-eicosenoylcoa + H+ + Acetyl-CoA + Hydrogen peroxide + NADH  (peroxisome)

3639. fatty acid beta xoidation(C20:1-->C18:1)x
   O2 + 11-eicosenoylcoa + H2O + CoA + NAD+ => H+ + Acetyl-CoA + Hydrogen peroxide + 9-octadecenoylcoa + NADH  (peroxisome)

3640. fatty acid beta xoidation(C18:1-->C16:1)x
   O2 + H2O + CoA + NAD+ + 9-octadecenoylcoa => 7-hexadecenoylcoa + H+ + Acetyl-CoA + Hydrogen peroxide + NADH  (peroxisome)

3641. fatty acid beta xoidation(C16:1-->C14:1)x
   7-hexadecenoylcoa + O2 + H2O + CoA + NAD+ => H+ + Acetyl-CoA + Hydrogen peroxide + NADH + 5-tetradecenoylcoa  (peroxisome)

3642. fatty acid beta xoidation(C14:1-->C12:1)x
   O2 + H2O + CoA + NAD+ + 5-tetradecenoylcoa => H+ + Acetyl-CoA + Hydrogen peroxide + 3-dodecenoylcoa + NADH  (peroxisome)

3643. isomerization(C12:1)x
   3-dodecenoylcoa => trans-Dodec-2-enoyl-CoA  (peroxisome)

3644. fatty acid beta xoidation(C12:1-->C10)x
   H2O + CoA + NAD+ + trans-Dodec-2-enoyl-CoA => H+ + Acetyl-CoA + Decanoyl-CoA (n-C10:0CoA) + NADH  (peroxisome)

3645. RE0830
   4a-hydroxytetrahydrobiopterin <=> quinonoid dihydrobiopterin + H2O  (nucleus)

3646. RE2660
   O2'-4a-cyclic-tetrahydrobiopterin <=> quinonoid dihydrobiopterin  (nucleus)

3647. hydroxyacylglutathione hydrolase, mitochondrial, EC 3.1.2.6
   (R)-S-lactoylglutathionate(1-) + H2O => glutathionate(1-) + (R)-lactate + H+  (mitochondrion)

3648. aldo-keto reductase family 1, member D1 (delta 4-3-ketosteroid-5-beta-reductase), EC 1.3.99.6
   H+ + 7alpha,12alpha-Dihydroxycholest-4-en-3-one + NADPH => NADP+ + 7alpha,12alpha-dihydroxy-5beta-cholestan-3-one  (cytoplasm)

3649. aldo-keto reductase family 1, member C4 (chlordecone reductase; 3-alpha hydroxysteroid dehydrogenase, type I; dihydrodiol dehydrogenase 4), EC 1.1.1.50
   H+ + NADH + 7alpha,12alpha-dihydroxy-5beta-cholestan-3-one => NAD+ + 5beta-cholestane-3alpha,7alpha,12alpha-triol  (cytoplasm)

3650. 3alpha,7alpha,12alpha-Trihydroxy-5beta-cholestane:NADP+ oxidoreductase (B-specific); 3alpha,7alpha,12alpha-Trihydroxy-5beta-cholestane:NADP+ oxidoreductase Bile acid biosynthesis EC:1.1.1.50
   NADP+ + 5beta-cholestane-3alpha,7alpha,12alpha-triol <=> H+ + NADPH + 7alpha,12alpha-dihydroxy-5beta-cholestan-3-one  (cytoplasm)

3651. 5beta-Cholestane-3alpha,7alpha,12alpha-triol,NADPH:oxygen oxidoreductase (26-hydroxylating) Bile acid biosynthesis EC:1.14.13.15
   H+ + 5beta-cholestane-3alpha,7alpha,12alpha-triol + O2 + NADPH <=> NADP+ + 5beta-cholestane-3alpha,7alpha,12alpha,26-tetrol + H2O  (cytoplasm)

3652. 5'-nucleotidase (AMP), EC 3.1.3.5
   AMP + H2O => phosphate + Adenosine  (cytoplasm)

3653. 5'-nucleotidase (dAMP), EC 3.1.3.5, 3.1.3.89
   dAMP(2-) + H2O => phosphate + 2-deoxyadenosine  (cytoplasm)

3654. Deoxyadenosine deaminase, EC 3.5.4.4
   H+ + 2-deoxyadenosine + H2O => Ammonium + Deoxyinosine  (cytoplasm)

3655. 5'-nucleotidase (CMP), EC 3.1.3.5, 3.1.3.91
   CMP + H2O => phosphate + Cytidine  (cytoplasm)

3656. cytidine deaminase, EC 3.5.4.5
   H+ + Cytidine + H2O => Uridine + Ammonium  (cytoplasm)

3657. Cytidine facilated transport from lysosome
   cytidine [lysosome] <=> Cytidine [cytoplasm]

3658. cytidine facilated transport in mitochondria
   Cytidine [cytoplasm] <=> cytidine [mitochondrion]

3659. cytidine facilated transport in cytosol
   Cytidine [extracellular space] <=> Cytidine [cytoplasm]

3660. D-xylose reversible transport
   aldehydo-D-xylose [extracellular space] <=> aldehydo-D-xylose [cytoplasm]

3661. arabinose reductase, EC 1.1.1.2, 1.1.1.21
   H+ + L-arabinose + NADPH => NADP+ + L-arabinitol  (cytoplasm)

3662. D-Alanine Oxidase (x), EC 1.4.3.19, 1.4.3.3
   D-alanine + O2 + H2O => Ammonium + pyruvate + Hydrogen peroxide  (peroxisome)

3663. ADPmannose diphosphatase, EC 3.6.1.21
   ADPmannose + H2O => D-Mannose 1-phosphate + AMP + 2 H+  (cytoplasm)

3664. mannose-1-phosphate guanylyltransferase (GDP), EC 2.7.7.22
   D-Mannose 1-phosphate + H+ + GDP => phosphate + GDP-alpha-D-mannose(2-)  (cytoplasm)

3665. dolichyl-phosphate-mannose-glycolipid alpha-mannosyltransferase (uterus)
   0.1 dolichyl phosphate(2-) + GDP-alpha-D-mannose(2-) => 0.1 Dolichyl phosphate D-mannose, human uterine homolog + GDP  (cytoplasm)

3666. GDP-D-mannose dehydratase, EC 4.2.1.47
   GDP-alpha-D-mannose(2-) => GDP-4-dehydro-6-deoxy-alpha-D-mannose(2-) + H2O  (cytoplasm)

3667. GDP-L-fucose synthase, EC 1.1.1.271
   H+ + GDP-4-dehydro-6-deoxy-alpha-D-mannose(2-) + NADPH => NADP+ + GDP-L-fucose(2-)  (cytoplasm)

3668. GDPmannose:chitobiosyldiphosphodolichol beta-D-mannosyltransferase (liver)
   0.1 N,N'-Diacetylchitobiosyldiphosphodolichol, human liver homolog + GDP-alpha-D-mannose(2-) => H+ + 0.1 beta-D-Mannosyldiacetylchitobiosyldiphosphodolichol, human liver homolog + GDP  (cytoplasm)

3669. Glycolipid 1,3-alpha-D-mannosyltransferase (liver)
   0.1 beta-D-Mannosyldiacetylchitobiosyldiphosphodolichol, human liver homolog + GDP-alpha-D-mannose(2-) => 0.1 alpha-D-mannosyl-beta-D-mannosyl-diacylchitobiosyldiphosphodolichol, human liver homolog + H+ + GDP  (cytoplasm)

3670. GDPmannose:chitobiosyldiphosphodolichol beta-D-mannosyltransferase (uterus)
   0.1 N,N'-Diacetylchitobiosyldiphosphodolichol, human uterine homolog + GDP-alpha-D-mannose(2-) => H+ + GDP + 0.1 beta-D-Mannosyldiacetylchitobiosyldiphosphodolichol, human uterine homolog  (cytoplasm)

3671. Glycolipid 1,3-alpha-D-mannosyltransferase (uterus)
   0.1 beta-D-Mannosyldiacetylchitobiosyldiphosphodolichol, human uterine homolog + GDP-alpha-D-mannose(2-) => H+ + GDP + 0.1 alpha-D-mannosyl-beta-D-mannosyl-diacylchitobiosyldiphosphodolichol, human uterine homolog  (cytoplasm)

3672. dolichyl-phosphate-mannose-glycolipid alpha-mannosyltransferase (liver)
   0.1 dolichyl phosphate(2-) + GDP-alpha-D-mannose(2-) => GDP + 0.1 Dolichyl phosphate D-mannose, human liver homolog  (cytoplasm)

3673. GTP:alpha-D-mannose-1-phosphate guanylyltransferase Fructose and mannose metabolism EC:2.7.7.13
   D-Mannose 1-phosphate + H+ + GTP <=> Diphosphate + GDP-alpha-D-mannose(2-)  (cytoplasm)

3674. RE3434
   H+ + NADPH + 10,11-dihydro-12-epi-leukotriene B4 + O2 => NADP+ + 20-OH-10,11-dihydro-leukotriene B4 + H2O  (endoplasmic reticulum)

3675. RE3436
   H+ + NADPH + O2 + 20-OH-10,11-dihydro-leukotriene B4 => NADP+ + 10,11-dihydro-20-dihydroxy-LTB4 + H2O  (endoplasmic reticulum)

3676. RE3435
   H+ + NADPH + O2 + 10,11-dihydro-20-dihydroxy-LTB4 => NADP+ + 10,11-dihydro-20-trihydroxy-leukotriene B4 + H2O  (endoplasmic reticulum)

3677. sphingomyelin phosphodiesterase 3, neutral membrane (neutral sphingomyelinase II)
   sphingomyelin betaine + H2O => N-acylsphingosine + choline phosphate(1-) + H+  (lysosome)

3678. sphingomyelin phosphodiesterase 3, neutral membrane (neutral sphingomyelinase II)
   H2O + sphingomyelin betaine => H+ + N-acylsphingosine + choline phosphate(1-)  (Golgi apparatus)

3679. ceramide transport protein
   N-acylsphingosine [cytoplasm] <=> N-acylsphingosine [Golgi apparatus]

3680. choline phosphatase
   H2O + Phosphatidylcholine => H+ + phosphatidate(2-) + choline  (Golgi apparatus)

3681. RN0030
   3 H+ + NADPH + Dibenzo[a,l]pyrene + O2 => Dibenzo[a,l]pyrene-11,12-epoxide + NADP+ + H2O  (endoplasmic reticulum)

3682. RN0031
   Dibenzo[a,l]pyrene-11,12-epoxide + H2O <=> Dibenzo[a,l]pyrene-11,12-diol  (endoplasmic reticulum)

3683. RN0032
   NADPH + O2 + Dibenzo[a,l]pyrene-11,12-diol => Dibenzo[a,l]pyrene-11,12-diol-13,14-epoxide + NADP+ + H+ + H2O  (endoplasmic reticulum)

3684. RE3432
   10,11-dihydro-12-oxo-LTB4 + H+ + NADPH <=> 10,11-dihydro-12-epi-leukotriene B4 + NADP+  (peroxisome)

3685. sarcosine oxidase, peroxisomal, EC 1.5.3.1
   O2 + sarcosine + H2O => Hydrogen peroxide + formaldehyde + glycine  (peroxisome)

3686. RN0031
   Dibenzo[a,l]pyrene-11,12-epoxide + H2O <=> Dibenzo[a,l]pyrene-11,12-diol  (cytoplasm)

3687. RE3432
   10,11-dihydro-12-oxo-LTB4 + NADPH + H+ <=> NADP+ + 10,11-dihydro-12-epi-leukotriene B4  (mitochondrion)

3688. beta-Aminopropion aldehyde:NAD+ oxidoreductase (m)
   beta-Aminopropion aldehyde + H2O + NAD+ => NADH + beta-alanine + 2 H+  (mitochondrion)

3689. CoA transporter
   CoA [cytoplasm] <=> CoA [mitochondrion]

3690. Dihydrofolate:NADP+ oxidoreductase One carbon pool by folate / Folate biosynthesis EC:1.5.1.3
   Folate + NADPH => NADP+ + dihydrofolate(2-)  (mitochondrion)

3691. 5,6,7,8-Tetrahydrofolate:NADP+ oxidoreductase One carbon pool by folate / Folate biosynthesis EC:1.5.1.3
   NADPH + dihydrofolate(2-) + H+ => 5,6,7,8-Tetrahydrofolate + NADP+  (mitochondrion)

3692. acetyl-CoA:enzyme N6-(dihydrolipoyl)lysine S-acetyltransferase Glycolysis / Gluconeogenesis / Alanine and aspartate metabolism / Pyruvate metabolism EC:2.3.1.12, EC 2.3.1.168
   S-Acetyldihydrolipoamide + CoA => dihydrolipoamide + Acetyl-CoA  (mitochondrion)

3693. Glutaryl-CoA:dihydrolipoamide S-succinyltransferase Lysine degradation EC:2.3.1.61
   S-Glutaryldihydrolipoamide + CoA => glutaryl-CoA(5-) + dihydrolipoamide  (mitochondrion)

3694. RE3233
   Hordenine + dioxygen => N,N-dimethyldopaminequinone + H2O  (Golgi apparatus)

3695. Adenosine monophosphate deaminase, EC 3.5.4.17, 3.5.4.6
   AMP + H+ + H2O => Ammonium + IMP  (cytoplasm)

3696. RE3233
   Hordenine + dioxygen => H2O + N,N-dimethyldopaminequinone  (lysosome)

3697. 4-aminobutanal:NAD+ 1-oxidoreductase; 4-aminobutyraldehyde:NAD+ oxidoreductase Urea cycle and metabolism of amino groups / beta-Alanine metabolism EC:1.2.1.3 EC:1.2.1.19
   H2O + 4-ammoniobutanal + NAD+ <=> 4-Aminobutanoate + NADH + 2 H+  (mitochondrion)

3698. Aldehyde:NADP+ oxidoreductase Phenylalanine metabolism EC:1.2.1.5, EC 1.2.1.19
   phenylacetaldehyde + H2O + NADP+ <=> phenylacetate + NADPH + 2 H+  (mitochondrion)

3699. Phenylacetaldehyde:NAD+ oxidoreductase Phenylalanine metabolism / Styrene degradation EC:1.2.1.5 EC:1.2.1.39
   phenylacetaldehyde + H2O + NAD+ <=> phenylacetate + NADH + 2 H+  (mitochondrion)

3700. RE3500
   5(S),6(S)-epoxy-15(R)-HEPE + H2O <=> 15-epi-lipoxin B5  (endoplasmic reticulum)

3701. RE3500
   H2O + 5(S),6(S)-epoxy-15(R)-HEPE <=> 15-epi-lipoxin B5  (peroxisome)

3702. RE3500
   H2O + 5(S),6(S)-epoxy-15(R)-HEPE <=> 15-epi-lipoxin B5  (cytoplasm)

3703. L-2-Aminoadipate-6-semialdehyde:NAD+ 6-oxidoreductase Lysine degradation EC:1.2.1.31
   NAD+ + L-allysine + H2O <=> 2 H+ + NADH + L-2-aminoadipate(1-)  (cytoplasm)

3704. 4-Nitrophenyl phosphate phosphohydrolase gamma-Hexachlorocyclohexane degradation EC:3.1.3.2 EC:3.1.3.41 EC:3.1.3.1
   H2O + 4-nitrophenyl phosphate(2-) <=> 4-nitrophenol + phosphate  (extracellular space)

3705. N-((R)-Pantothenoyl)-L-cysteine carboxy-lyase Pantothenate and CoA biosynthesis EC:4.1.1.30
   H+ + N-[(R)-pantothenoyl]-L-cysteinate <=> CO2 + pantetheine  (cytoplasm)

3706. Hydrolase Class ( RXN R02973), EC 3.5.1.92
   H2O + pantetheine => pantothenate + cysteaminium  (cytoplasm)

3707. release of pantothenate across the basolatral membrane
   pantothenate [cytoplasm] => pantothenate [extracellular space]

3708. Carboxylesterase (cocaine) (er), EC 3.1.1.84
   cocaine + H2O => benzoate + H+ + ecgonine methyl ester  (endoplasmic reticulum)

3709. ecgonine methyl esterase (ER), EC 3.1.1.-
   ecgonine methyl ester + H2O => H+ + methanol + ecgonine  (endoplasmic reticulum)

3710. lactaldehyde dehydrogenase, mitochondrial, EC 1.2.1.23, 1.2.1.3
   H2O + NAD+ + (R)-lactaldehyde => (R)-lactate + NADH + 2 H+  (mitochondrion)

3711. 4-Coumarate:oxygen oxidoreductase
   O2 + 2 trans-4-coumarate => 2 trans-caffeate  (cytoplasm)

3712. UDP-xylose:protein xylosyltransferase, endoplasmic reticulum
   protein-linked serine residue (glycosaminoglycan attachment site) + UDP-alpha-D-xylose(2-) => H+ + Xyl-L-Ser (protein) + UDP  (endoplasmic reticulum)

3713. D-proline reversible transport via proton symport (lysosome)
   H+ [lysosome] + D-proline [lysosome] <=> D-proline [cytoplasm] + H+ [cytoplasm]

3714. D-proline reversible transport via proton symport
   D-proline [extracellular space] + H+ [extracellular space] <=> D-proline [cytoplasm] + H+ [cytoplasm]

3715. RE3501
   H2O + 5(S),6(S)-epoxy-15(R)-HEPE <=> 15-epi-lipoxin A5  (peroxisome)

3716. RE3502
   NADP+ + 5-HEPE <=> H+ + 5-oxo-EPE + NADPH  (cytoplasm)

3717. D-Glucuronolactone:NAD+ oxidoreductase, EC 1.2.1.3
   NAD+ + D-glucurono-6,3-lactone + 2 H2O => 3 H+ + NADH + D-glucarate(2-)  (cytoplasm)

3718. selenate transport via sodium symport
   selenate [extracellular space] + 3 Sodium [extracellular space] <=> selenate [cytoplasm] + 3 Sodium [cytoplasm]

3719. RE3501
   H2O + 5(S),6(S)-epoxy-15(R)-HEPE <=> 15-epi-lipoxin A5  (cytoplasm)

3720. RE3501
   5(S),6(S)-epoxy-15(R)-HEPE + H2O <=> 15-epi-lipoxin A5  (endoplasmic reticulum)

3721. RE3502
   5-HEPE + NADP+ <=> H+ + 5-oxo-EPE + NADPH  (peroxisome)

3722. mannosidase I, endoplasmic reticulum (g1m7masnB-producing)
   (alpha-D-Glucosyl)-(alpha-D-mannosyl)8-beta-D-mannosyl-diacetylchitobiosyl-L-asparagine (protein) + H2O => D-mannose + glucosyl-(alpha-D-mannosyl)7-beta-D-mannosyl-diacetylchitobiosyl-L-asparagine, isoform B (protein)  (endoplasmic reticulum)

3723. RE1834
   choloyl-CoA(4-) + H2O <=> CoA + Cholate c + H+  (mitochondrion)

3724. guanylate cyclase, EC 4.6.1.1, 4.6.1.2
   GTP => Diphosphate + 3',5'-cyclic GMP(1-)  (cytoplasm)

3725. 3',5'-cyclic-nucleotide phosphodiesterase, EC 3.1.4.17, 3.1.4.35
   3',5'-cyclic GMP(1-) + H2O => GMP + H+  (cytoplasm)

3726. fatty acid electroneutral transport
   nervonate [cytoplasm] + Sodium [cytoplasm] <=> nervonate [extracellular space] + Sodium [extracellular space]

3727. phosphatidylinositol phospholipase C, nucleus
   1-phosphatidyl-1D-myo-inositol(1-) + H2O => diglyceride + 1D-myo-inositol 1-phosphate(2-) + H+  (nucleus)

3728. nicotinamide-nucleotide adenylyltransferase, EC 2.7.7.1, 2.7.7.18
   ATP(4-) + NMN(-) + H+ => diphosphate(3-) + NAD(1-)  (nucleus)

3729. thymd transport
   Thymidine [extracellular space] => Thymidine [cytoplasm]

3730. (S)-2-methylbutanoyl-CoA:enzyme N6-(dihydrolipoyl)lysine S-(2-methylbutanoyl)transferase Valine, leucine and isoleucine degradation EC:2.3.1.168
   S-(2-Methylbutanoyl)-dihydrolipoamide + CoA => 2-methylbutanoyl-CoA(4-) + dihydrolipoamide  (mitochondrion)

3731. RE1943
   all-trans-retinoate + H+ + NADPH + O2 => NADP+ + 18-hydroxy-all-trans-retinoate + H2O  (endoplasmic reticulum)

3732. D-aspartate oxidase, peroxisomal, EC 1.4.3.1, 1.4.3.15
   O2 + H2O + D-aspartate(1-) => Ammonium + Oxaloacetate + Hydrogen peroxide  (peroxisome)

3733. trans-4-Hydroxy-L-proline:NAD+ 5-oxidoreductase Arginine and proline metabolism EC:1.5.1.2
   trans-4-hydroxy-L-proline + NAD+ <=> NADH + (3R,5S)-1-pyrroline-3-hydroxy-5-carboxylate + 2 H+  (mitochondrion)

3734. L-1-Pyrroline-3-hydroxy-5-carboxylate:NADP+ oxidoreductase Arginine and proline metabolism EC:1.5.1.12, EC 1.2.1.88
   2 H2O + NADP+ + (3R,5S)-1-pyrroline-3-hydroxy-5-carboxylate <=> erythro-4-hydroxy-L-glutamate(1-) + NADPH + H+  (mitochondrion)

3735. L-4-hydroxyglutamate semialdehyde dehydrogenase, mitochondrial, EC 1.2.1, 1.2.1.88
   L-4-hydroxyglutamic semialdehyde + H2O + NAD+ <=> erythro-4-hydroxy-L-glutamate(1-) + NADH + 2 H+  (mitochondrion)

3736. L-1-pyrroline-3-hydroxy-5-carboxylate dehydrogenase, EC 1.2.1.88, 1.5.1, 1.5.1.12
   2 H2O + NAD+ + (3R,5S)-1-pyrroline-3-hydroxy-5-carboxylate => erythro-4-hydroxy-L-glutamate(1-) + NADH + H+  (mitochondrion)

3737. L-pipecolate oxidase, peroxisomal, EC 1.5.3.7
   L-pipecolic acid + O2 => H+ + Hydrogen peroxide + 1-piperideine-6-carboxylate  (peroxisome)

3738. RE2272
   neuromedin B + H2O <=> neuromedin B (1-3) + neuromedin B (4-10)  (lysosome)

3739. fatty acid electroneutral transport
   Sodium [cytoplasm] + adrenic acid [cytoplasm] <=> Sodium [extracellular space] + adrenic acid [extracellular space]

3740. RE1942
   2 H+ + 13-cis-retinoate + 2 NADPH + 2 O2 => 2 NADP+ + 4-oxo-13-cis-retinoate + 3 H2O  (endoplasmic reticulum)

3741. inositol-1,3,4,6-tetrakisphosphate 5-kinase, nucleus
   ATP(4-) + myo-inositol 1,3,4,6-tetrakisphosphate(8-) => ADP(3-) + H+ + myo-inositol 1,3,4,5,6-pentakisphosphate(10-)  (nucleus)

3742. fatty acid electroneutral transport
   cervonic acid, C22:6 n-3 [cytoplasm] + Sodium [cytoplasm] <=> Sodium [extracellular space] + cervonic acid, C22:6 n-3 [extracellular space]

3743. RE1941
   2 H+ + 2 NADPH + 2 O2 + 9-cis-retinoate => 4-oxo-9-cis-retinoate + 2 NADP+ + 3 H2O  (endoplasmic reticulum)

3744. RE2151
   4-oxo-9-cis-retinoate + UDP-D-glucuronate => 4-oxo-9-cis-retinoyl-beta-glucuronide + UDP  (endoplasmic reticulum)

3745. alpha-fucosidase, lysosomal
   keratan sulfate I + H2O => keratan sulfate I, degradation product 1 + L-fucose  (lysosome)

3746. glycosylasparaginase, lysosomal
   H2O + keratan sulfate I, degradation product 1 => keratan sulfate I, degradation product 2 + protein-linked asparagine residue (N-glycosylation site)  (lysosome)

3747. protoporphyrinogen oxidase, mitochondrial, EC 1.3.3.4
   2 Protoporphyrinogen IX + 3 O2 => 2 Protoporphyrin + 6 H2O  (mitochondrion)

3748. Ferrochelatase, mitochondrial, EC 4.99.1.1
   Protoporphyrin + Fe2+ => Protoheme + 2 H+  (mitochondrion)

3749. RE3241
   malonyl-CoA(4-) + H+ + palmitoleyl-CoA(4-) => 3-oxo-cis-9-octadecenoyl-CoA + CO2 + CoA  (endoplasmic reticulum)

3750. RE3242
   H+ + NADPH + 3-oxo-cis-9-octadecenoyl-CoA <=> NADP+ + 3(S)-hydroxy-cis-9-octadecenoyl-CoA  (endoplasmic reticulum)

3751. RE3243
   3(S)-hydroxy-cis-9-octadecenoyl-CoA <=> trans,cis-2,9-octadecadienoyl-CoA + H2O  (endoplasmic reticulum)

3752. RE3244
   trans,cis-2,9-octadecadienoyl-CoA + H+ + NADPH <=> NADP+ + oleoyl-CoA(4-)  (endoplasmic reticulum)

3753. RE3224
   malonyl-CoA(4-) + H+ + oleoyl-CoA(4-) => CO2 + CoA + 3-oxo-11-cis-eicosenoyl-CoA  (endoplasmic reticulum)

3754. RE3227
   H+ + NADPH + 3-oxo-11-cis-eicosenoyl-CoA <=> NADP+ + 3(S)-hydroxy-11-cis-eicosenoyl-CoA  (endoplasmic reticulum)

3755. RE3228
   3(S)-hydroxy-11-cis-eicosenoyl-CoA <=> trans,cis-2,11-eicosadienoyl-CoA + H2O  (endoplasmic reticulum)

3756. RE3229
   trans,cis-2,11-eicosadienoyl-CoA + H+ + NADPH <=> NADP+ + 11-cis-eicosenoyl-CoA  (endoplasmic reticulum)

3757. RE3225
   malonyl-CoA(4-) + H+ + 11-cis-eicosenoyl-CoA => 3-oxo-13cis-docosenoyl-CoA + CO2 + CoA  (endoplasmic reticulum)

3758. RE3230
   H+ + NADPH + 3-oxo-13cis-docosenoyl-CoA <=> NADP+ + 3(S)-hydroxy-13cis-docosenoyl-CoA  (endoplasmic reticulum)

3759. RE3231
   3(S)-hydroxy-13cis-docosenoyl-CoA <=> trans,cis-2,13-docosadienoyl-CoA + H2O  (endoplasmic reticulum)

3760. RE3232
   H+ + trans,cis-2,13-docosadienoyl-CoA + NADPH <=> cis-13-docosenoyl-CoA + NADP+  (endoplasmic reticulum)

3761. RE3226
   cis-13-docosenoyl-CoA + malonyl-CoA(4-) + H+ => CO2 + 3-oxo-cis-15-tetracosaenoyl-CoA + CoA  (endoplasmic reticulum)

3762. RE3234
   H+ + NADPH + 3-oxo-cis-15-tetracosaenoyl-CoA <=> NADP+ + 3(S)-hydroxy-cis-15-tetracosaenoyl-CoA  (endoplasmic reticulum)

3763. RE3235
   3(S)-hydroxy-cis-15-tetracosaenoyl-CoA <=> trans,cis-2,15-tetracosadienoyl-CoA + H2O  (endoplasmic reticulum)

3764. RE3236
   trans,cis-2,15-tetracosadienoyl-CoA + H+ + NADPH <=> cis-15-tetracosenoyl-CoA + NADP+  (endoplasmic reticulum)

3765. xanthine oxidase, EC 1.17.3.2
   Hypoxanthine + O2 + H2O => Xanthine + Hydrogen peroxide  (peroxisome)

3766. xanthine dehydrogenase, peroxisomal, EC 1.17.1.4
   H2O + NAD+ + Xanthine => Urate + H+ + NADH  (peroxisome)

3767. xanthine  oxidase,peroxisomal, EC 1.17.3.2
   O2 + H2O + Xanthine => Urate + Hydrogen peroxide  (peroxisome)

3768. Beta oxidation of long chain fatty acid
   O2 + H2O + CoA + NAD+ + tetracosapentaenoyl coenzyme A, n-6 => H+ + docosa-4,7,10,13,16-pentaenoyl coenzyme A + Acetyl-CoA + Hydrogen peroxide + NADH  (peroxisome)

3769. Beta oxidation of long chain fatty acid
   2 H2O + docosa-4,7,10,13,16-pentaenoyl coenzyme A + 2 CoA + 2 NAD+ => 2 H+ + 2 Acetyl-CoA + gamma-linolenoyl-CoA(4-) + 2 NADH  (peroxisome)

3770. fatty acid beta oxidation(C22:5-->C22:6)x
   O2 + docosa-4,7,10,13,16-pentaenoyl coenzyme A => 2,4,7,10,13,16-docosahexenoylcoa + Hydrogen peroxide  (peroxisome)

3771. fatty acid beta oxidation(C22:6-->C22:5)x
   H+ + 2,4,7,10,13,16-docosahexenoylcoa + NADPH => 3,7,10,13,16-docosapentenoylcoa + NADP+  (peroxisome)

3772. isomerization(C22:5)x
   3,7,10,13,16-docosapentenoylcoa => 2,7,10,13,16-docosapentenoylcoa  (peroxisome)

3773. fatty acid beta oxidation(C22:5-->C20:4)x
   H2O + 2,7,10,13,16-docosapentenoylcoa + CoA + NAD+ => H+ + Acetyl-CoA + 5,8,11,14-eicosatetraenoylcoa + NADH  (peroxisome)

3774. fatty acid beta oxidation(C20:4-->C20:5)x
   O2 + 5,8,11,14-eicosatetraenoylcoa => 2,5,8,11,14-eicosapentaenoylcoa + Hydrogen peroxide  (peroxisome)

3775. fatty acid beta oxidation(C20:5-->C18:4)x
   H2O + CoA + 2,5,8,11,14-eicosapentaenoylcoa + NAD+ => 3,6,9,12-octadecatetraenoylcoa + H+ + Acetyl-CoA + NADH  (peroxisome)

3776. isomerization(C18:4)x
   3,6,9,12-octadecatetraenoylcoa => 2,6,9,12-octadecatetraenoylcoa  (peroxisome)

3777. fatty acid beta oxidation(C18:4-->C16:3)x
   H2O + CoA + 2,6,9,12-octadecatetraenoylcoa + NAD+ => H+ + Acetyl-CoA + 4,7,10-hexadecatrienoylcoa + NADH  (peroxisome)

3778. fatty acid beta oxidation(C16:3-->C16:4)x
   O2 + 4,7,10-hexadecatrienoylcoa => 2,4,7,10-hexadecatetraenoylcoa + Hydrogen peroxide  (peroxisome)

3779. fatty acid beta oxidation(C16:4-->C16:3)x
   H+ + 2,4,7,10-hexadecatetraenoylcoa + NADPH => 3,7,10-hexadecatrienoylcoa + NADP+  (peroxisome)

3780. isomerization(C16:3)x
   3,7,10-hexadecatrienoylcoa => 2,7,10-hexadecatrienoylcoa  (peroxisome)

3781. fatty acid beta oxidation(C16:3-->C14:2)x
   H2O + CoA + NAD+ + 2,7,10-hexadecatrienoylcoa => H+ + Acetyl-CoA + 5,8-tetradecadienoylcoa + NADH  (peroxisome)

3782. fatty acid beta oxidation(C14:2-->C12:2)x
   O2 + H2O + CoA + NAD+ + 5,8-tetradecadienoylcoa => H+ + Acetyl-CoA + 3,6-dodecadienoylcoa + Hydrogen peroxide + NADH  (peroxisome)

3783. isomerization(C12:2)x
   3,6-dodecadienoylcoa => 2,6-dodecadienoylcoa  (peroxisome)

3784. fatty acid beta oxidation(C12:2-->C10:1)x
   H2O + CoA + NAD+ + 2,6-dodecadienoylcoa => 4-decenoylcoa + H+ + Acetyl-CoA + NADH  (peroxisome)

3785. fatty acid beta oxidation(C10:1-->C10:2)x
   4-decenoylcoa + O2 => 2,4-decadienoylcoa + Hydrogen peroxide  (peroxisome)

3786. fatty acid beta oxidation(C10:2-->C10:1)x
   H+ + 2,4-decadienoylcoa + NADPH => 3-decenoylcoa + NADP+  (peroxisome)

3787. isomerization(C10:1)x
   3-decenoylcoa => trans-Dec-2-enoyl-CoA  (peroxisome)

3788. fatty acid beta oxidation(C10:1-->C8:0)x
   H2O + CoA + NAD+ + trans-Dec-2-enoyl-CoA => H+ + Acetyl-CoA + Octanoyl-CoA (n-C8:0CoA) + NADH  (peroxisome)

3789. Beta oxidation of long chain fatty acid
   O2 + H2O + docosa-4,7,10,13,16-pentaenoyl coenzyme A + CoA + NAD+ => timnodonyl coenzyme A + H+ + Acetyl-CoA + Hydrogen peroxide + NADH  (peroxisome)

3790. Tetrahydrobiopterin:NADP+ oxidoreductase Folate biosynthesis EC:1.1.1.153
   H+ + 6-Lactoyl-5,6,7,8-tetrahydropterin + NADPH => NADP+ + 5,6,7,8-tetrahydrobiopterin  (cytoplasm)

3791. Palmitoyl-CoA:L-carnitine O-palmitoyltransferase Fatty acid metabolism EC:2.3.1.21
   CoA + Malonyl-Carnitin => malonyl-CoA(4-) + L-Carnitine  (peroxisome)

3792. Palmitoyl-CoA:L-carnitine O-palmitoyltransferase Fatty acid metabolism EC:2.3.1.21
   L-Carnitine + arachidonoyl-CoA(4-) => CoA + C20:4 carnitine  (peroxisome)

3793. Malonyl-CoA Decarboxylase peroxisomal, EC 4.1.1.9
   H+ + malonyl-CoA(4-) => CO2 + Acetyl-CoA  (peroxisome)

3794. RE1711
   5-hydroxytryptophol + NADP+ <=> (5-hydroxyindol-3-yl)acetaldehyde + NADPH + H+  (mitochondrion)

3795. 5-Hydroxyindoleacetaldehyde:NAD+ oxidoreductase (mito), EC 1.2.1.3
   (5-hydroxyindol-3-yl)acetaldehyde + H2O + NAD+ => NADH + (5-hydroxyindol-3-yl)acetate + 2 H+  (mitochondrion)

3796. Palmitoyl-CoA:L-carnitine O-palmitoyltransferase Fatty acid metabolism EC:2.3.1.21
   linoleic coenzyme A + (R)-carnitine <=> CoA + linoleic-Carnitine  (endoplasmic reticulum)

3797. Isocitrate:NADP+ oxidoreductase (decarboxylating) Citrate cycle (TCA cycle) EC:1.1.1.42
   isocitrate(3-) + NADP+ <=> H+ + oxalatosuccinate(3-) + NADPH  (peroxisome)

3798. RE1938
   H+ + NADPH + O2 + All-trans-Retinol => NADP+ + H2O + 4-hydroxyvitamin A1  (endoplasmic reticulum)

3799. D-proline oxidase, perixosomal, EC 1.4.3.3
   O2 + D-proline => H+ + Hydrogen peroxide + 1-pyrroline-2-carboxylate  (peroxisome)

3800. Glucosylceramidase
   D-glucosyl-N-acylsphingosine + H2O => D-glucose + N-acylsphingosine  (cytoplasm)

3801. ceramide transport protein
   N-acylsphingosine [cytoplasm] <=> N-acylsphingosine [endoplasmic reticulum]

3802. RE2677
   UDP-D-galactose(2-) + N-acylsphingosine => H+ + D-galactosyl-N-acylsphingosine + UDP  (endoplasmic reticulum)

3803. Palmitoyl-CoA:L-carnitine O-palmitoyltransferase Fatty acid metabolism EC:2.3.1.21
   palmitoleyl-CoA(4-) + (R)-carnitine <=> palmitoleoyl-Carnitine + CoA  (endoplasmic reticulum)

3804. Palmitoyl-CoA:L-carnitine O-palmitoyltransferase Fatty acid metabolism EC:2.3.1.21
   arachidonoyl-CoA(4-) + (R)-carnitine <=> CoA + C20:4 carnitine  (endoplasmic reticulum)

3805. RE3136
   cholesta-8(9)-en-3beta-ol <=> 5alpha-cholest-7-en-3beta-ol  (cytoplasm)

3806. dTTP nucleotidohydrolase Pyrimidine metabolism EC:3.6.1.39, EC 3.6.1.5
   H2O + dTTP(4-) <=> H+ + phosphate + ({[(2R,3S,5R)-3-hydroxy-5-(5-methyl-2,4-dioxo-1,2,3,4-tetrahydropyrimidin-1-yl)oxolan-2-yl]methyl phosphonato}oxy)phosphonate  (extracellular space)

3807. RE3134
   H+ + NADPH + 4,4-dimethylcholesta-8(9),14-dien-3beta-ol <=> NADP+ + 4,4-dimethylcholesta-8(9)-en-3beta-ol  (endoplasmic reticulum)

3808. RE3134
   H+ + NADPH + 4,4-dimethylcholesta-8(9),14-dien-3beta-ol <=> NADP+ + 4,4-dimethylcholesta-8(9)-en-3beta-ol  (cytoplasm)

3809. RE3132
   ATP(4-) + timnodonate + CoA <=> Diphosphate + H+ + eicosa-5,8,11,14,17-all-cis-pentaenoyl-CoA + AMP  (endoplasmic reticulum)

3810. RE3120
   malonyl-CoA(4-) + H+ + eicosa-5,8,11,14,17-all-cis-pentaenoyl-CoA => CO2 + 3-oxo-docosa-7,10,13,16,19-all-cis-pentaenoyl-CoA + CoA  (endoplasmic reticulum)

3811. RE3121
   H+ + NADPH + 3-oxo-docosa-7,10,13,16,19-all-cis-pentaenoyl-CoA <=> 3(S)-hydroxy-docosa-7,10,13,16,19-all-cis-pentaenoyl-CoA + NADP+  (endoplasmic reticulum)

3812. RE3122
   3(S)-hydroxy-docosa-7,10,13,16,19-all-cis-pentaenoyl-CoA <=> 2-trans-7,10,13,16,19-all-cis-docosahexaenoyl-CoA + H2O  (endoplasmic reticulum)

3813. RE3119
   H+ + NADPH + 2-trans-7,10,13,16,19-all-cis-docosahexaenoyl-CoA <=> NADP+ + docosa-7,10,13,16,19-all-cis-pentaenoyl-CoA  (endoplasmic reticulum)

3814. RE3124
   malonyl-CoA(4-) + H+ + docosa-7,10,13,16,19-all-cis-pentaenoyl-CoA => CO2 + 3-oxo-all-cis-6,9,12,15,18-tetracosapentaenoyl-CoA + CoA  (endoplasmic reticulum)